One subsystem of Rhodobacter_fbamdl_KBase_model (kbaseapps/FBAFileUtil), a genome-scale metabolic model of an organism or community that the file does not name: 3 reactions and 9 genes.
The model file names no subsystems; reactions are grouped by the subsystem or pathway that their identifiers have in BiGG, VMH, KEGG or MetaCyc, so a group may be only a fragment of its pathway.

reaction | equation | compartment | EC | gene rule | PMID
Glycerol:NAD+ oxidoreductase | NAD + Glycerol ⇌ H+ + NADH + D-Glyceraldehyde | cytosol_0 | 1.1.1.-, 1.1.1.1, 1.1.1.21 | RSP_1824 or RSP_2317 or RSP_1434 | -
D-Glyceraldehyde:NAD+ oxidoreductase | H2O + NAD + D-Glyceraldehyde → 2 H+ + NADH + Glycerate | cytosol_0 | 1.2.1.3 | RSP_2318 or RSP_3740 or RSP_3533 or RSP_2372 or RSP_4003 | -
ATP:glycerol 3-phosphotransferase | ATP + Glycerol ⇌ Glycerol-3-phosphate + ADP | cytosol_0 | 2.7.1.30 | RSP_2662 | -

Genes: RSP_1824, RSP_2317, RSP_1434, RSP_2662, RSP_2318, RSP_3740, RSP_3533, RSP_2372, RSP_4003

Subsystem: Glycerolipid metabolism